# Cardiolipin Biosynthesis CL(i-14:0/15:0/i-17:0/i-21:0) (PW234955)

Organism: Homo sapiens
Category: Metabolic

## Summary
Cardiolipin (CL) is an important component of the inner mitochondrial membrane where it constitutes about 20% of the total lipid composition. It is essential for the optimal function of numerous enzymes that are involved in mitochondrial energy metabolism (Wikipedia). Cardiolipin biosynthesis occurs mainly in the mitochondria, but there also exists an alternative synthesis route for CDP-diacylglycerol that takes place in the endoplasmic reticulum. This second route may supplement this pathway. All membrane-localized enzymes are coloured dark green in the image. First, dihydroxyacetone phosphate (or glycerone phosphate) from glycolysis is used by the cytosolic enzyme glycerol-3-phosphate dehydrogenase [NAD(+)] to synthesize sn-glycerol 3-phosphate. Second, the mitochondrial outer membrane enzyme glycerol-3-phosphate acyltransferase esterifies an acyl-group to the sn-1 position of sn-glycerol 3-phosphate to form 1-acyl-sn-glycerol 3-phosphate (lysophosphatidic acid or LPA). Third, the enzyme 1-acyl-sn-glycerol-3-phosphate acyltransferase converts LPA into phosphatidic acid (PA or 1,2-diacyl-sn-glycerol 3-phosphate) by esterifying an acyl-group to the sn-2 position of the glycerol backbone. PA is then transferred to the inner mitochondrial membrane to continue cardiolipin synthesis. Fourth, magnesium-dependent phosphatidate cytidylyltransferase catalyzes the conversion of PA into CDP-diacylglycerol. Fifth, CDP-diacylglycerol--glycerol-3-phosphate 3-phosphatidyltransferase synthesizes phosphatidylglycerophosphate (PGP). Sixth, phosphatidylglycerophosphatase and protein-tyrosine phosphatase dephosphorylates PGP to form phosphatidylglycerol (PG). Last, cardiolipin synthase catalyzes the synthesis of cardiolipin by transferring a phosphatidyl group from a second CDP-diacylglycerol to PG. It requires a divalent metal cation cofactor.

## Reactions among these elements
1. Dihydroxyacetone phosphate + NADH => Glycerol 3-phosphate + NAD; catalysed by Glycerol-3-phosphate dehydrogenase [NAD(+)], cytoplasmic (GPD1)
2. Isotetradecanoyl-CoA + Glycerol 3-phosphate => Coenzyme A + LysoPA(i-14:0/0:0); catalysed by Glycerol-3-phosphate acyltransferase (GPAM)

## Proteins
Glycerol-3-phosphate dehydrogenase [NAD(+)], cytoplasmic (GPD1, P21695); 1-Acyl-sn-glycerol-3-phosphate acyltransferase epsilon (AGPAT5, Q9NUQ2); Phosphatidate cytidylyltransferase 2 (CDS2, O95674); CDP-diacylglycerol--glycerol-3-phosphate 3-phosphatidyltransferase, mitochondrial (PGS1, Q32NB8); Phosphatidylglycerophosphatase and protein-tyrosine phosphatase 1 (PTPMT1, Q8WUK0); Cardiolipin synthase (CRLS1, Q9UJA2); Glycerol-3-phosphate acyltransferase

## Genes in the diagram
GPAM

## Metabolites
CDP-DG(i-17:0/i-21:0); Coenzyme A; Cytidine monophosphate; Cytidine triphosphate; Dihydroxyacetone phosphate; Glycerol 3-phosphate; Hydrogen Ion; Isotetradecanoyl-CoA; LysoPA(i-14:0/0:0); NAD; NADH; Pentadecanoyl-CoA; PG(16:0/16:0); Phosphate; Pyrophosphate; Water

## References
PMID 16678169, PMID 21173190, PMID 22409430, PMID 18238778, PMID 16460752